Vitamin B6 metabolism - Streptococcus agalactiae NGBS061
KEGG pathway sage00750
Organism: Streptococcus agalactiae NGBS061 (Prokaryotes > Bacteria > Bacilli > Streptococcus)
Genes are placed on KEGG's reference pathway by orthology. The organism may not use every step.
Class: Metabolism > Metabolism of cofactors and vitamins

Reactions:
2-Oxo-3-hydroxy-4-phosphobutanoate <=> O-Phospho-4-hydroxy-L-threonine. O-Phospho-4-hydroxy-L-threonine + 2-Oxoglutarate <=> 2-Oxo-3-hydroxy-4-phosphobutanoate + L-Glutamate (R05085, EC 2.6.1.52). Catalysed by phosphoserine aminotransferase: EN72_08535.
O-Phospho-4-hydroxy-L-threonine => 4-Hydroxy-L-threonine. O-Phospho-4-hydroxy-L-threonine + H2O <=> 4-Hydroxy-L-threonine + Orthophosphate (R05086, EC 4.2.3.1). Catalysed by threonine synthase: EN72_00455.
Pyridoxal => Pyridoxal phosphate. ATP + Pyridoxal <=> ADP + Pyridoxal phosphate (R00174, EC 2.7.1.35). Catalysed by pyridoxine kinase: EN72_00775.
Pyridoxine => Pyridoxine phosphate. ATP + Pyridoxine <=> ADP + Pyridoxine phosphate (R01909, EC 2.7.1.35). Catalysed by pyridoxine kinase: EN72_00775.
Pyridoxamine => Pyridoxamine phosphate. ATP + Pyridoxamine <=> ADP + Pyridoxamine phosphate (R02493, EC 2.7.1.35). Catalysed by pyridoxine kinase: EN72_00775.

Compounds on the reference map, across all species:
Pyridoxal phosphate; L-Glutamine; D-Ribose 5-phosphate; D-Glyceraldehyde 3-phosphate; Succinate semialdehyde; Pyridoxal; Glycolaldehyde; D-Erythrose 4-phosphate; Pyridoxine; Pyridoxamine; Pyridoxine phosphate; Pyridoxamine phosphate; 4-Pyridoxate; 4-Pyridoxolactone; 2-(Acetamidomethylene)succinate; 3-Hydroxy-2-methylpyridine-5-carboxylate; 4-Phospho-D-erythronate; 2-(Hydroxymethyl)-4-oxobutanoate; 3-Hydroxy-2-methylpyridine-4,5-dicarboxylate; 2-(Hydroxymethyl)-3-(acetamidomethylene)succinate; 3-Hydroxy-4-hydroxymethyl-2-methylpyridine-5-carboxylate; 2-Methyl-3-hydroxy-5-formylpyridine-4-carboxylate; Isopyridoxal; 5-Pyridoxolactone; 2-Oxo-3-hydroxy-4-phosphobutanoate; O-Phospho-4-hydroxy-L-threonine; 4-Hydroxy-L-threonine; 2-Amino-3-oxo-4-phosphonooxybutyrate; 3-Amino-2-oxopropyl phosphate

Related pathways:
Glycolysis / Gluconeogenesis; Pentose phosphate pathway; Glyoxylate and dicarboxylate metabolism; Butanoate metabolism; Thiamine metabolism
